Pyrimidine synthesis in Salmonella enterica subsp enterica serovar Agona str 31 H 09
Subsystem of AGORA2 Salmonella enterica subsp enterica serovar Agona str 31 H 09, a genome-scale metabolic model of Salmonella enterica subsp enterica serovar Agona str 31 H 09, version 2.01. It holds 23 reactions and 21 genes.

reaction | equation | compartment | EC | gene rule | PMID
CBPS: Carbamoyl-Phosphate Synthase (Glutamine-Hydrolysing) | 2 ATP + L-glutamine + H2O + Bicarbonate -> 2 ADP + Carbamoyl phosphate + L-glutamate + 2 H+ + phosphate | cytosol | 6.3.5.5 | 1265682.3.1046_4.peg or 1265682.3.1047_1.peg | -
ASPCT: aspartate carbamoyltransferase | L-aspartate + Carbamoyl phosphate -> N-Carbamoyl-L-aspartate + H+ + phosphate | cytosol | 2.1.3.2 | 1265682.3.4422_5.peg | -
DHORTS: Dihydroorotase | (S)-dihydroorotate + H2O <-> N-Carbamoyl-L-aspartate + H+ | cytosol | 3.5.2.3 | 1265682.3.3105_6.peg | -
CTPS2: CTP Synthase (Glutamine) | ATP + L-glutamine + H2O + UTP -> ADP + CTP + L-glutamate + 2 H+ + phosphate | cytosol | 6.3.4.2 | 1265682.3.397_19.peg | -
DHORD2: dihydoorotic acid dehydrogenase (quinone8) | (S)-dihydroorotate + Ubiquinone-8 -> Orotate + Ubiquinol-8 | cytosol | 1.3.5.2 | 1265682.3.2853_12.peg | -
OROTPT: Orotidine-5-phosphate pyrophosphate phosphoribosyltransferase | Orotate + 5-Phospho-alpha-D-ribose 1-diphosphate -> Orotidine 5-phosphate + Diphosphate | cytosol | 2.4.2.10 | 1265682.3.1564_13.peg | -
OMPDC: Orotidine-5-Phosphate Decarboxylase | H+ + Orotidine 5-phosphate -> CO2 + UMP | cytosol | 4.1.1.23 | 1265682.3.2468_14.peg | -
DHORD5: dihydroorotic acid (menaquinone-8) | (S)-dihydroorotate + Menaquinone 8 -> Menaquinol 8 + Orotate | cytosol | 1.3.5.2 | 1265682.3.2853_12.peg | -
URIK1: Uridine Kinase (ATP:Uridine) | ATP + Uridine -> ADP + H+ + UMP | cytosol | 2.7.1.213, 2.7.1.48 | SA31_RS21440 or WP_000132082.1 or (SA31_RS08650 or WP_000806795.1) | -
URIK10: cytidine kinase (dCTP:Cytidine) | Cytidine + dCTP -> CMP + dCDP + H+ | cytosol | 2.7.1.48 | SA31_RS21440 or (SA31_RS08650 or WP_000806795.1) | -
URIK11: cytidine kinase (dUTP:Cytidine) | Cytidine + dUTP -> CMP + dUDP + H+ | cytosol | 2.7.1.48 | SA31_RS21440 or (WP_000806795.1 or SA31_RS08650) | -
URIK12: cytidine kinase (dATP:Cytidine) | Cytidine + dATP -> CMP + dADP + H+ | cytosol | 2.7.1.48 | SA31_RS21440 or (WP_000806795.1 or SA31_RS08650) | -
URIK13: cytidine kinase (dGTP:Cytidine) | Cytidine + dGTP -> CMP + dGDP + H+ | cytosol | 2.7.1.48 | SA31_RS21440 or (WP_000806795.1 or SA31_RS08650) | -
URIK14: cytidine kinase (dTTP:Cytidine) | Cytidine + dTTP -> CMP + dTDP + H+ | cytosol | 2.7.1.48 | SA31_RS21440 or (WP_000806795.1 or SA31_RS08650) | -
URIK2: uridine kinase (GTP:Uridine) | GTP + Uridine -> GDP + H+ + UMP | cytosol | 2.7.1.48 | SA31_RS21440 or WP_000132082.1 or (WP_000806795.1 or SA31_RS08650) | -
URIK3: uridine kinase (ITP:Uridine) | ITP(3-) + Uridine -> H+ + IDP(3-) + UMP | cytosol | 2.7.1.48 | SA31_RS21440 or WP_000132082.1 or (WP_000806795.1 or SA31_RS08650) | -
URIK4: uridine kinase (UTP:Uridine) | Uridine + UTP -> H+ + UDP + UMP | cytosol | 2.7.1.48 | SA31_RS21440 or (WP_000806795.1 or SA31_RS08650) | -
URIK5: uridine kinase (dCTP:Uridine) | dCTP + Uridine -> dCDP + H+ + UMP | cytosol | 2.7.1.48 | SA31_RS21440 or (WP_000806795.1 or SA31_RS08650) | -
URIK6: uridine kinase (dUTP:Uridine) | dUTP + Uridine -> dUDP + H+ + UMP | cytosol | 2.7.1.48 | SA31_RS21440 or (WP_000806795.1 or SA31_RS08650) | -
URIK7: uridine kinase (dATP:Uridine) | dATP + Uridine -> dADP + H+ + UMP | cytosol | 2.7.1.48 | SA31_RS21440 or (SA31_RS08650 or WP_000806795.1) | -
URIK8: uridine kinase (dGTP:Uridine) | dGTP + Uridine -> dGDP + H+ + UMP | cytosol | 2.7.1.48 | SA31_RS21440 or (SA31_RS08650 or WP_000806795.1) | -
URIK9: uridine kinase (dTTP:Uridine) | dTTP + Uridine -> dTDP + H+ + UMP | cytosol | 2.7.1.48 | SA31_RS21440 or (SA31_RS08650 or WP_000806795.1) | -
YUMPS: yUMP synthetase | alpha-D-Ribose 5-phosphate + uracil <-> H2O + Pseudouridine 5-phosphate | cytosol | 4.2.1.70 | (SA31_RS25025 and SA31_RS07545) or (SA31_RS20355 and SA31_RS11545 and SA31_RS17770 and (WP_000079130.1 or SA31_RS07270) and SA31_RS20605 and SA31_RS20915) | -